2-Oxocarboxylic acid metabolism - Bartonella henselae BM1374163
KEGG pathway bhn01210
Organism: Bartonella henselae BM1374163 (Prokaryotes > Bacteria > Alphaproteobacteria > Bartonella)
Derived from the reference map by orthology, which does not show that the pathway is active here.
Only part of this genome's gene assignments is listed here.
Class: Pathway map

2-Oxocarboxylic acids, also called 2-oxo acids and alpha-keto acids, are the most elementary set of metabolites that includes pyruvate (2-oxopropanoate), 2-oxobutanoate, oxaloacetate (2-oxosuccinate) and 2-oxoglutarate. This diagram illustrates the architecture of chain extension and modification reaction modules for 2-oxocarboxylic acids. The chain extension module RM001 is a tricarboxylic pathway where acetyl-CoA derived carbon is used to extend the chain length by one. The chain modification modules RM002 (including RM032) and RM033, together with a reductive amination step (RC00006 or RC00036), generate basic and branched-chain amino acids, respectively. The modification module RM030 is used in the biosynthesis of glucosinolates, a class of plant secondary metabolites, for conversion to oxime followed by addition of thio-glucose moiety. Furthermore, the chain extension from 2-oxoadipate to 2-oxosuberate is followed by coenzyme B biosynthesis in methonogenic archaea.

## Citrate cycle, first carbon oxidation, oxaloacetate => 2-oxoglutarate (module M00010, complete in this genome)
1) Oxaloacetate + Acetyl-CoA => Citrate. Citrate + CoA <=> Acetyl-CoA + H2O + Oxaloacetate (R00351, EC 2.3.3.1). Catalysed by citrate synthase: gltA (PRJBM_00651).
2) Citrate => Isocitrate. Citrate <=> cis-Aconitate + H2O (R01325, EC 4.2.1.3). Catalysed by aconitate hydratase: acnA (PRJBM_00116). Then: Isocitrate <=> cis-Aconitate + H2O (R01900, EC 4.2.1.3). Catalysed by aconitate hydratase: acnA. Alternatively: Citrate <=> Isocitrate (R01324, EC 4.2.1.3). Catalysed by aconitate hydratase: acnA.
3) Isocitrate => 2-Oxoglutarate. Isocitrate + NADP+ <=> Oxalosuccinate + NADPH + H+ (R01899, EC 1.1.1.42). Catalysed by isocitrate dehydrogenase: icdA (PRJBM_00974). Then: Oxalosuccinate <=> 2-Oxoglutarate + CO2 (R00268, EC 1.1.1.42). Catalysed by isocitrate dehydrogenase: icdA. Alternatively: Isocitrate + NADP+ <=> 2-Oxoglutarate + CO2 + NADPH + H+ (R00267, EC 1.1.1.42). Catalysed by isocitrate dehydrogenase: icdA.

## Ornithine biosynthesis, glutamate => ornithine (module M00028, complete in this genome)
1) L-Glutamate => N-Acetyl-L-glutamate. Acetyl-CoA + L-Glutamate <=> CoA + N-Acetyl-L-glutamate (R00259, EC 2.3.1.1). Catalysed by glutamate N-acetyltransferase / amino-acid N-acetyltransferase: argJ (PRJBM_00212).
2) N-Acetyl-L-glutamate => N-Acetyl-L-glutamate 5-phosphate. ATP + N-Acetyl-L-glutamate <=> ADP + N-Acetyl-L-glutamate 5-phosphate (R02649, EC 2.7.2.8). Catalysed by acetylglutamate kinase: argB (PRJBM_00068).
3) N-Acetyl-L-glutamate 5-phosphate => N-Acetyl-L-glutamate 5-semialdehyde. N-Acetyl-L-glutamate 5-semialdehyde + Orthophosphate + NADP+ <=> N-Acetyl-L-glutamate 5-phosphate + NADPH + H+ (R03443, EC 1.2.1.38). Catalysed by N-acetyl-gamma-glutamyl-phosphate reductase: argC (PRJBM_00742).
4) N-Acetyl-L-glutamate 5-semialdehyde => N-Acetylornithine. N-Acetylornithine + 2-Oxoglutarate <=> N-Acetyl-L-glutamate 5-semialdehyde + L-Glutamate (R02283, EC 2.6.1.11). Catalysed by acetylornithine/N-succinyldiaminopimelate aminotransferase: argD (PRJBM_00108).
5) N-Acetylornithine => L-Ornithine. N-Acetylornithine + L-Glutamate <=> L-Ornithine + N-Acetyl-L-glutamate (R02282, EC 2.3.1.35). Catalysed by glutamate N-acetyltransferase / amino-acid N-acetyltransferase: argJ.

## Valine/isoleucine biosynthesis, pyruvate => valine / 2-oxobutanoate => isoleucine (module M00019, partly present)
1) Pyruvate => (S)-2-Acetolactate. (S)-2-Acetolactate + CO2 <=> 2 Pyruvate (R00226, EC 2.2.1.6). Catalysed by acetolactate synthase I/II/III large subunit: ilvB (PRJBM_01055).
2) (S)-2-Acetolactate <=> 3-Hydroxy-3-methyl-2-oxobutanoic acid (R05071, EC 1.1.1.86). Catalysed by ketol-acid reductoisomerase: ilvC (PRJBM_01052).
3) 3-Hydroxy-3-methyl-2-oxobutanoic acid => (R)-2,3-Dihydroxy-3-methylbutanoate. (R)-2,3-Dihydroxy-3-methylbutanoate + NADP+ <=> 3-Hydroxy-3-methyl-2-oxobutanoic acid + NADPH + H+ (R04440, EC 1.1.1.86). Catalysed by ketol-acid reductoisomerase: ilvC.
* Alternative to steps 2-3: (S)-2-Acetolactate => (R)-2,3-Dihydroxy-3-methylbutanoate. (R)-2,3-Dihydroxy-3-methylbutanoate + NADP+ <=> (S)-2-Acetolactate + NADPH + H+ (R04439, EC 1.1.1.86). Catalysed by ketol-acid reductoisomerase: ilvC.
4) (R)-2,3-Dihydroxy-3-methylbutanoate => 3-Methyl-2-oxobutanoic acid. (R)-2,3-Dihydroxy-3-methylbutanoate <=> 3-Methyl-2-oxobutanoic acid + H2O (R04441, EC 4.2.1.9). Catalysed by dihydroxy-acid dehydratase: ilvD (PRJBM_00099).
5) 3-Methyl-2-oxobutanoic acid <=> L-Valine. L-Valine + 2-Oxoglutarate <=> 3-Methyl-2-oxobutanoic acid + L-Glutamate (R01214, EC 2.6.1.42). Catalysed by branched-chain amino acid aminotransferase: ilvE (PRJBM_00970).
6) New starting compound: 2-Oxobutanoate => (S)-2-Aceto-2-hydroxybutanoate. Pyruvate + 2-Oxobutanoate <=> (S)-2-Aceto-2-hydroxybutanoate + CO2 (R08648, EC 2.2.1.6). Catalysed by acetolactate synthase I/II/III large subunit: ilvB.
7) (S)-2-Aceto-2-hydroxybutanoate <=> (R)-3-Hydroxy-3-methyl-2-oxopentanoate (R05069, EC 1.1.1.86). Catalysed by ketol-acid reductoisomerase: ilvC.
8) (R)-3-Hydroxy-3-methyl-2-oxopentanoate => (R)-2,3-Dihydroxy-3-methylpentanoate. (R)-2,3-Dihydroxy-3-methylpentanoate + NADP+ <=> (R)-3-Hydroxy-3-methyl-2-oxopentanoate + NADPH + H+ (R05068, EC 1.1.1.86). Catalysed by ketol-acid reductoisomerase: ilvC.
9) (R)-2,3-Dihydroxy-3-methylpentanoate => (S)-3-Methyl-2-oxopentanoic acid. (R)-2,3-Dihydroxy-3-methylpentanoate <=> (S)-3-Methyl-2-oxopentanoic acid + H2O (R05070, EC 4.2.1.9). Catalysed by dihydroxy-acid dehydratase: ilvD.
10) (S)-3-Methyl-2-oxopentanoic acid <=> L-Isoleucine. L-Isoleucine + 2-Oxoglutarate <=> (S)-3-Methyl-2-oxopentanoic acid + L-Glutamate (R02199, EC 2.6.1.42). Catalysed by branched-chain amino acid aminotransferase: ilvE.

## Further reactions
* L-Aspartate => 4-Phospho-L-aspartate. ATP + L-Aspartate <=> ADP + 4-Phospho-L-aspartate (R00480, EC 2.7.2.4). Catalysed by aspartate kinase: lysC (PRJBM_00409).
* 4-Phospho-L-aspartate => L-Aspartate 4-semialdehyde. L-Aspartate 4-semialdehyde + Orthophosphate + NADP+ <=> 4-Phospho-L-aspartate + NADPH + H+ (R02291, EC 1.2.1.11). Catalysed by aspartate-semialdehyde dehydrogenase: asd (PRJBM_01257).
* Links 2-Oxoglutarate + L-Phenylalanine and L-Glutamate + Phenylpyruvate. L-Phenylalanine + 2-Oxoglutarate <=> Phenylpyruvate + L-Glutamate (R00694, EC 2.6.1.1). Catalysed by aspartate aminotransferase: aatA (PRJBM_01124).
* Links 2-Oxoglutarate + L-Tyrosine and L-Glutamate + 3-(4-Hydroxyphenyl)pyruvate. L-Tyrosine + 2-Oxoglutarate <=> 3-(4-Hydroxyphenyl)pyruvate + L-Glutamate (R00734, EC 2.6.1.1). Catalysed by aspartate aminotransferase: aatA.
* 2-Oxoglutarate => Succinyl-CoA. 2-Oxoglutarate + CoA + NAD+ <=> Succinyl-CoA + CO2 + NADH + H+ (R08549, EC 1.2.1.105). Catalysed by 2-oxoglutarate dehydrogenase E1 component: sucA (PRJBM_01641); dihydrolipoyl dehydrogenase: pdhD1 (PRJBM_00589), pdhD2 (PRJBM_01639); 2-oxoglutarate dehydrogenase E2 component (dihydrolipoamide succinyltransferase): sucB (PRJBM_01640).
* 2-Oxoadipate => Glutaryl-CoA. 2-Oxoadipate + CoA + NAD+ <=> Glutaryl-CoA + CO2 + NADH + H+ (R01933, EC 1.2.1.-). Catalysed by dihydrolipoyl dehydrogenase: pdhD1, pdhD2; 2-oxoglutarate dehydrogenase E2 component (dihydrolipoamide succinyltransferase): sucB.
* Pyruvate => Acetyl-CoA. Pyruvate + CoA + NAD+ <=> Acetyl-CoA + CO2 + NADH + H+ (R00209, EC 1.2.1.104). Catalysed by pyruvate dehydrogenase E1 component subunit alpha: pdhA (PRJBM_00586); pyruvate dehydrogenase E1 component subunit beta: pdhB (PRJBM_00587); dihydrolipoyl dehydrogenase: pdhD1, pdhD2; pyruvate dehydrogenase E2 component (dihydrolipoyllysine-residue acetyltransferase): pdhC (PRJBM_00588).
* 3-Methyl-2-oxobutanoic acid => 2-Methylpropanoyl-CoA. 3-Methyl-2-oxobutanoic acid + CoA + NAD+ <=> 2-Methylpropanoyl-CoA + CO2 + NADH + H+ (R01210, EC 1.2.1.25). Catalysed by dihydrolipoyl dehydrogenase: pdhD1, pdhD2.
* 2-Oxobutanoate <=> (S)-2-Aminobutanoate. (S)-2-Aminobutanoate + 2-Oxoglutarate <=> 2-Oxobutanoate + L-Glutamate (R10991, EC 2.6.1.42). Catalysed by branched-chain amino acid aminotransferase: ilvE.
* (S)-3-Methyl-2-oxopentanoic acid => (S)-2-Methylbutanoyl-CoA. (S)-3-Methyl-2-oxopentanoic acid + CoA + NAD+ <=> (S)-2-Methylbutanoyl-CoA + CO2 + NADH + H+ (R03171, EC 1.2.1.25). Catalysed by dihydrolipoyl dehydrogenase: pdhD1, pdhD2.
* Oxaloacetate <=> L-Aspartate. L-Aspartate + 2-Oxoglutarate <=> Oxaloacetate + L-Glutamate (R00355, EC 2.6.1.1). Catalysed by aspartate aminotransferase: aatA.
* 4-Methyl-2-oxopentanoate <=> L-Leucine. L-Leucine + 2-Oxoglutarate <=> 4-Methyl-2-oxopentanoate + L-Glutamate (R01090, EC 2.6.1.42). Catalysed by branched-chain amino acid aminotransferase: ilvE.
* 4-Methyl-2-oxopentanoate => 3-Methylbutanoyl-CoA. 4-Methyl-2-oxopentanoate + CoA + NAD+ <=> 3-Methylbutanoyl-CoA + CO2 + NADH + H+ (R01651, EC 1.2.1.25). Catalysed by dihydrolipoyl dehydrogenase: pdhD1, pdhD2.
* Links 2-Oxo-5-methylthiopentanoic acid and Homomethionine. 2-Oxo-5-methylthiopentanoic acid + L-Amino acid <=> Homomethionine + 2-Oxo acid (R08622, EC 2.6.1.-). Catalysed by branched-chain amino acid aminotransferase: ilvE.
* Links 2-Oxo-6-methylthiohexanoic acid and Dihomomethionine. 2-Oxo-6-methylthiohexanoic acid + L-Amino acid <=> Dihomomethionine + 2-Oxo acid (R08626, EC 2.6.1.-). Catalysed by branched-chain amino acid aminotransferase: ilvE.

## Modules complete in this genome
* Ornithine biosynthesis, glutamate => ornithine (M00028)
* Citrate cycle, first carbon oxidation, oxaloacetate => 2-oxoglutarate (M00010)
* Citrate cycle, second carbon oxidation, 2-oxoglutarate => oxaloacetate (M00011)
* Pyruvate oxidation, pyruvate => acetyl-CoA (M00307)

## Related pathways
* Citrate cycle (TCA cycle); Arginine biosynthesis; Alanine, aspartate and glutamate metabolism; Glycine, serine and threonine metabolism; Cysteine and methionine metabolism; Valine, leucine and isoleucine biosynthesis; Lysine biosynthesis; Lysine degradation; Pyruvate metabolism; Propanoate metabolism; Methane metabolism
